One subsystem of Gut microbiome atlas model msp_0367, a genome-scale metabolic model of Ruminococcus champanellensis (metagenomic species pangenome msp_0367): 3 reactions.
The model file names no subsystems; reactions are grouped by the subsystem or pathway that their identifiers have in BiGG, VMH, KEGG or MetaCyc, so a group may be only a fragment of its pathway.

1. L-Glutamate racemase, EC 5.1.1.3
   L-Glutamate ⇌ D-Glutamate  (cytosol)

2. UDP-N-acetylmuramoyl-L-alanine:D-glutamate ligase(ADP-forming), EC 6.3.2.9
   ATP + D-Glutamate + UDP-N-acetylmuramoyl-L-alanine → ADP + Phosphate + H+ + UDP-N-acetylmuramoyl-L-alanyl-D-glutamate  (cytosol)

3. UDP-N-acetylmuramate:L-alanine ligase (ADP-forming), EC 6.3.2.8
   ATP + L-Alanine + UDP-MurNAc → ADP + Phosphate + H+ + UDP-N-acetylmuramoyl-L-alanine  (cytosol)

Subsystem: D-Glutamine and D-glutamate metabolism